One subsystem of P. pastoris model iMT1026 v3 (Ampholyt/ppa-yli-comparison), a genome-scale metabolic model of Komagataella phaffii GS115: 60 reactions and 47 genes.

reaction | equation | compartment | EC | gene rule | PMID
phospholipase B (phosphatidylcholine), yeast-specific (extracellular) | H2O + Phosphatidylcholine, yeast-specific → H+ + Average fatty acid + 1-Acyl-sn-glycerol-3-phosphocholine, yeast-specific | extracellular space | 3.1.1.4 | PAS_chr4_0153 or PAS_chr2-1_0466 | -
phospholipase B (1-Acyl-sn-glycerol-3-phosphocholine), yeast-specific (extracellular) | H2O + 1-Acyl-sn-glycerol-3-phosphocholine, yeast-specific → H+ + Average fatty acid + sn-glycero-3-Phosphocholine | extracellular space | - | PAS_chr4_0153 or PAS_chr1-1_0009 | -
inositol-1,3,4,5-triphosphate 6-kinase, nucleus | ATP + 1D-myo-Inositol 1,3,4,5-tetrakisphosphate → ADP + H+ + 1D-myo-Inositol 1,3,4,5,6-pentakisphosphate | nucleus | - | PAS_chr1-4_0293 | -
CDP-Diacylglycerol synthetase, yeast-specific, mitochondrial | H+ + CTP + Phosphatidate, yeast-specific ⇌ Diphosphate + CDP-diacylglycerol | mitochondria | 2.7.7.41 | PAS_chr2-2_0044 | -
phosphatidylserine synthase, yeast-specific, mitochondrial | L-Serine + CDP-diacylglycerol → H+ + CMP + phosphatidylserine, yeast-specific | mitochondria | - | PAS_chr1-1_0420 | -
phosphatidylserine decarboxylase, yeast-specific, mitochondrial | H+ + phosphatidylserine, yeast-specific → CO2 + phosphatidylethanolamine, yeast-specific | mitochondria | 4.1.1.65 | PAS_chr1-4_0019 | -
CDP-diacylglycerol--serine O-phosphatidyltransferae, yeast-specific, mitochondrial | Glycerol 3-phosphate + CDP-diacylglycerol ⇌ H+ + CMP + Phosphatidylglycerophosphate, yeast-specific | mitochondria | 2.7.8.5 | PAS_chr1-3_0238 | -
phosphatidylglycerol phosphate phosphatase A, yeast-specific, mitochondrial | H2O + Phosphatidylglycerophosphate, yeast-specific → Phosphate + Phosphatidylglycerol, yeast-specific | mitochondria | 3.1.3.27 | - | -
cardiolipin synthase, yeast-specific, mitochondrial | CDP-diacylglycerol + Phosphatidylglycerol, yeast-specific → H+ + CMP + Cardiolipin, yeast-specific | mitochondria | 2.7.8.- | PAS_chr3_0570 | -
cardiolipin acylhydrolase | H2O + Cardiolipin, yeast-specific → H+ + Monolysocardiolipin + Average fatty acid | mitochondria | 3.1.1.- | PAS_chr2-1_0786 or PAS_chr2-1_0242 | -
monolysocardiolipin acyltransferase | Average acyl-CoA + Monolysocardiolipin → CoA + Cardiolipin, yeast-specific | mitochondria | 2.3.1.- | PAS_chr3_0845 | -
phospholipase B (phosphatidylinositol), yeast-specific (extracellular) | 2 H2O + phosphatidyl-1D-myo-inositol, yeast-specific → 2 H+ + 2 Average fatty acid + sn-Glycero-3-phospho-1-inositol | extracellular space | - | PAS_chr4_0153 | -
alkaline phosphatase | H2O + Dihydroxyacetone phosphate → Phosphate + Dihydroxyacetone | cytosol | 3.1.3.1 | PAS_chr2-2_0034 | -
alkaline phosphatase | H2O + Dihydroxyacetone phosphate → Phosphate + Dihydroxyacetone | vacuole | 3.1.3.1 | PAS_chr2-2_0084 | -
phosphatidylserine decarboxylase, yeast-specific, vacuolar | H+ + phosphatidylserine, yeast-specific → CO2 + phosphatidylethanolamine, yeast-specific | vacuole | 4.1.1.65 | PAS_chr3_1127 | -
diacylglycerol pyrophosphate phosphatase, yeast-specific | H2O + Phosphatidate, yeast-specific → Phosphate + 1,2-Diacylglycerol, yeast-specific | endoplasmic Reticulum | 3.1.3.4 | PAS_chr3_0072 or PAS_chr3_0512 | -
glycerol 3-phosphate acyltransferase (glycerone phosphate), yeast-specific | Dihydroxyacetone phosphate + Average acyl-CoA → CoA + 1-Acyl-glycerone 3-phosphate, yeast-specific | cytosol | 2.3.1.42 | PAS_chr1-3_0081 or PAS_chr3_0073 | -
acyldihydroxyacetonephosphate reductase, yeast-specific | H+ + NADPH + 1-Acyl-glycerone 3-phosphate, yeast-specific → NADP + 1-Acyl-sn-glycerol 3-phosphate | cytosol | 1.1.1.101 | PAS_chr2-2_0063 | -
1-acyl-sn-glycero-3-phosphoglycerol O-acyltransferase | Glycerol 3-phosphate + 1-Acyl-sn-glycerol 3-phosphate → Phosphate + 1-Acyl-sn-glycero-3-phosphoglycerol | cytosol | - | - | - Closed in the default model.
acyl-CoA:1-acyl-sn-glycero-3-phosphoglycerol O-acyltransferase | Average acyl-CoA + 1-Acyl-sn-glycero-3-phosphoglycerol ⇌ CoA + Phosphatidylglycerol, yeast-specific | cytosol | 2.3.1.- | - | -
Phosphatidylglycerol cholinephosphohydrolase | H2O + Phosphatidylglycerol, yeast-specific → H+ + Glycerol 3-phosphate + 1,2-Diacylglycerol, yeast-specific | cytosol | 3.1.4.3 | PAS_chr4_0700 | -
Diacylglycerol acyl-hydrolase | H2O + 1,2-Diacylglycerol, yeast-specific → H+ + Average fatty acid + Monoacylglycerol | cytosol | 3.1.1.3 | PAS_chr2-1_0279 or PAS_chr2-1_0794 | -
Monoacylglycerol hydrolase | H2O + Monoacylglycerol → H+ + Glycerol + Average fatty acid | cytosol | - | PAS_chr2-1_0279 or PAS_chr2-1_0794 | -
S-adenosyl-L-methionine:1,2-diacyl-sn-glycerol 3-amino-3-carboxypropyltransferase | S-Adenosyl-L-methionine + 1,2-Diacylglycerol, yeast-specific → H+ + 5-Methylthioadenosine + Diacylglycerylhomoserine | cytosol | - | PAS_chr2-2_0286 | -
diacylglycerol cholinephosphotransferase, yeast-specific | 1,2-Diacylglycerol, yeast-specific + CDP-choline → H+ + CMP + Phosphatidylcholine, yeast-specific | cytosol | 2.7.8.2 | PAS_chr2-2_0357 | -
phospholipase A2 | H2O + Phosphatidylcholine, yeast-specific → H+ + Average fatty acid + 1-Acyl-sn-glycerol-3-phosphocholine, yeast-specific | cytosol | 3.1.1.5 | PAS_chr4_0153 or PAS_chr2-1_0466 | -
lysophospholipase | H2O + 1-Acyl-sn-glycerol-3-phosphocholine, yeast-specific → H+ + sn-glycero-3-Phosphocholine + Average fatty acid | cytosol | 3.1.1.5 | PAS_chr1-1_0009 or PAS_chr4_0153 | -
Lyso-phosphatidylcholine acyltransferase acyltransferase, yeast-specific | Average acyl-CoA + 1-Acyl-sn-glycerol-3-phosphocholine, yeast-specific → CoA + Phosphatidylcholine, yeast-specific | cytosol | 2.3.1.23 | PAS_chr3_0271 | -
pyruvate carboxylase | H2O + Phosphatidylcholine, yeast-specific → H+ + Choline phosphate + 1,2-Diacylglycerol, yeast-specific | cytosol | 3.1.4.3 | PAS_chr4_0700 | -
Ethanolaminephosphotransferase, yeast-specific | 1,2-Diacylglycerol, yeast-specific + CDP-ethanolamine ⇌ H+ + CMP + phosphatidylethanolamine, yeast-specific | cytosol | 2.7.8.1 | PAS_chr2-2_0357 | -
Phosphlipase A (phosphatidylethanolamine) | H2O + phosphatidylethanolamine, yeast-specific → H+ + Average fatty acid + 1-Acyl-sn-glycero-3-phosphoethanolamine | cytosol | 3.1.1.4 | PAS_chr4_0153 | -
Lysophospholipase L (acyl-glycerophosphoethanolamine) | H2O + 1-Acyl-sn-glycero-3-phosphoethanolamine → H+ + Average fatty acid + sn-glycero-3-Phosphoethanolamine | cytosol | 3.1.1.5 | PAS_chr4_0153 or PAS_chr1-1_0009 | -
Glycerophosphodiester phosphodiesterase (Glycerophosphoethanolamine) | H2O + sn-glycero-3-Phosphoethanolamine → H+ + Glycerol 3-phosphate + Ethanolamine | cytosol | 3.1.4.46 | PAS_chr3_0305 | -
Ethanolamine kinase | ATP + Ethanolamine → H+ + ADP + Ethanolamine phosphate | cytosol | 2.7.1.82 | PAS_chr1-4_0390 | -
phosphoethanolamine cytidyltransferase | H+ + CTP + Ethanolamine phosphate → Diphosphate + CDP-ethanolamine | cytosol | 2.7.7.14 | PAS_chr4_0408 | -
glycerol 3-phosphate acyltransferase (glycerol 3-phosphate), yeast-specific | Glycerol 3-phosphate + Average acyl-CoA → CoA + 1-Acyl-sn-glycerol 3-phosphate | cytosol | 2.3.1.15 | PAS_chr1-3_0081 or PAS_chr3_0073 | -
1-Acyl-glycerol-3-phosphate acyltransferase, yeast-specific | Average acyl-CoA + 1-Acyl-sn-glycerol 3-phosphate → CoA + Phosphatidate, yeast-specific | cytosol | 2.3.1.51 | PAS_chr1-3_0156 or PAS_chr3_0271 | -
phosphatidate kinase, yeast-specific | ATP + Phosphatidate, yeast-specific → ADP + diacylglycerol pyrophosphate, yeast-specific | cytosol | - | - | -
lipid phosphate phosphatase, yeast-specific | H2O + diacylglycerol pyrophosphate, yeast-specific → H+ + Phosphate + Phosphatidate, yeast-specific | cytosol | - | PAS_chr1-1_0498 or PAS_chr3_0198 | -
diacylglycerol pyrophosphate phosphatase, yeast-specific | H2O + Phosphatidate, yeast-specific → Phosphate + 1,2-Diacylglycerol, yeast-specific | cytosol | 3.1.3.4 | PAS_chr1-1_0498 or PAS_chr3_0198 or PAS_chr3_0512 | -
CDP-Diacylglycerol synthetase, yeast-specific | H+ + CTP + Phosphatidate, yeast-specific ⇌ Diphosphate + CDP-diacylglycerol | cytosol | 2.7.7.41 | PAS_chr2-2_0044 | -
phosphatidylinositol synthase, yeast-specific | myo-Inositol + CDP-diacylglycerol → H+ + CMP + phosphatidyl-1D-myo-inositol, yeast-specific | cytosol | 2.7.8.11 | PAS_chr2-1_0695 | -
1-phosphatidylinositol 3-kinase, yeast-specific | ATP + phosphatidyl-1D-myo-inositol, yeast-specific → H+ + ADP + 1-Phosphatidyl-1D-myo-inositol 3-phosphate | cytosol | 2.7.1.137 | PAS_chr2-1_0557 or PAS_chr4_0478 | -
phosphatidylinositol-3-phosphate 5-kinase, yeast-specfic | ATP + 1-Phosphatidyl-1D-myo-inositol 3-phosphate → H+ + ADP + 1-Phosphatidyl-1D-myo-inositol 3,5-bisphosphate | cytosol | - | PAS_chr2-2_0402 | -
phosphatidylinositol 4-kinase, yeast-specific | ATP + phosphatidyl-1D-myo-inositol, yeast-specific → H+ + ADP + 1-Phosphatidyl-1D-myo-inositol 4-phosphate | cytosol | 2.7.1.67 | PAS_chr1-4_0380 or PAS_chr1-3_0100 | -
phosphatidylinositol-4-phosphate 5-kinase, yeast-specfic | ATP + 1-Phosphatidyl-1D-myo-inositol 4-phosphate → H+ + ADP + 1-Phosphatidyl-D-myo-inositol 4,5-bisphosphate, yeast-specific | cytosol | 2.7.1.68 | PAS_chr1-1_0457 | -
1-phosphatidylinositol-4,5-bisphosphate phosphodiesterase, yeast-specific | H2O + 1-Phosphatidyl-D-myo-inositol 4,5-bisphosphate, yeast-specific → H+ + 1,2-Diacylglycerol, yeast-specific + 1D-myo-Inositol 1,4,5-trisphosphate | cytosol | 3.1.4.11 | PAS_chr4_0700 | -
1-phosphatidylinositol-4,5-bisphosphate 5-phosphatase, yeast-specific | H2O + 1-Phosphatidyl-D-myo-inositol 4,5-bisphosphate, yeast-specific → Phosphate + 1-Phosphatidyl-1D-myo-inositol 4-phosphate | cytosol | 3.1.3.36 | PAS_chr1-3_0235 or PAS_chr2-1_0424 or PAS_chr2-1_0178 | -
phosphatidylserine synthase, yeast-specific | L-Serine + CDP-diacylglycerol → H+ + CMP + phosphatidylserine, yeast-specific | cytosol | 2.7.8.8 | PAS_chr1-1_0420 | -
Acyl-CoA:1-acyl-sn-glycero-3-phosphoethanolamine O-acyltransferase | Average acyl-CoA + 1-Acyl-sn-glycero-3-phosphoethanolamine → CoA + phosphatidylethanolamine, yeast-specific | cytosol | 2.3.1.23 | PAS_chr3_0271 | -
Phosphatidylethanolamine phosphatidohydrolase | H2O + phosphatidylethanolamine, yeast-specific → H+ + Phosphatidate, yeast-specific + Ethanolamine | cytosol | 3.1.4.3 | PAS_chr3_0646 | -
Phosphatidylethanolamine ethanolaminephosphohydrolase | H2O + phosphatidylethanolamine, yeast-specific → H+ + Ethanolamine phosphate + 1,2-Diacylglycerol, yeast-specific | cytosol | 3.1.4.3 | PAS_chr4_0700 | -
phosphatidylethanolamine N-methyltransferase, yeast-specific | S-Adenosyl-L-methionine + phosphatidylethanolamine, yeast-specific → H+ + S-Adenosyl-L-homocysteine + Phosphatidyl-N-methylethanolamine, yeast-specific | cytosol | 2.1.1.17 | PAS_chr1-4_0093 | -
methylene-fatty-acyl-phospholipid synthase, yeast-specific | S-Adenosyl-L-methionine + Phosphatidyl-N-methylethanolamine, yeast-specific → H+ + S-Adenosyl-L-homocysteine + Phosphatidyl-N-dimethylethanolamine | cytosol | 2.1.1.71 | PAS_chr3_0859 or PAS_chr1-4_0093 | -
Phosphatidyl-N-methylethanolamine N-methyltransferase, yeast-specific | S-Adenosyl-L-methionine + Phosphatidyl-N-dimethylethanolamine → H+ + S-Adenosyl-L-homocysteine + Phosphatidylcholine, yeast-specific | cytosol | 2.1.1.71 | PAS_chr3_0859 or PAS_chr1-4_0093 | -
phospholipase D, yeast-specific | H2O + Phosphatidylcholine, yeast-specific → H+ + Choline + Phosphatidate, yeast-specific | cytosol | 3.1.4.4 | PAS_chr3_0646 | -
Choline kinase | ATP + Choline → H+ + ADP + Choline phosphate | cytosol | 2.7.1.32 | PAS_chr1-4_0390 | -
choline phosphate cytididyltransferase | H+ + CTP + Choline phosphate → Diphosphate + CDP-choline | cytosol | 2.7.7.15 | PAS_chr2-2_0401 | -
myo-inositol 1-phosphatase | H2O + 1D-myo-Inositol 1-phosphate → Phosphate + myo-Inositol | cytosol | 3.1.3.25 | PAS_chr4_0730 | -
phosphatidylserine decarboxylase, yeast-specific, Golgi | H+ + phosphatidylserine, yeast-specific → CO2 + phosphatidylethanolamine, yeast-specific | Golgi Apparatus | 4.1.1.65 | PAS_chr3_1127 | -

Subsystem: Phospholipid Metabolism